Path2Models BMID000000141945: Fatty acid elongation
Organism: Waddlia chondrophila (strain ATCC VR-1470 / WSU 86-1044)
19 reactions and 5 genes.
The model assigns no subsystems; reactions are grouped by the KEGG pathway of their KEGG reaction, so a group may be only a fragment of its pathway. Arrows are two-way because the pipeline did not curate directions.

reaction | equation | compartment | EC | gene rule | PMID
butanoyl-CoA:acetyl-CoA C-butanoyltransferase | CoA + 3-oxohexanoyl-CoA <=> acetyl-CoA(4-) + butanoyl-CoA | intracellular | 2.3.1.155, 2.3.1.16, 2.3.1.9 | wcw_1471 or wcw_1275 | -
Hexanoyl-CoA:acetyl-CoA C-acyltransferase | CoA + 3-oxooctanoyl-CoA <=> acetyl-CoA(4-) + hexanoyl-CoA | intracellular | 2.3.1.155, 2.3.1.16, 2.3.1.9 | wcw_1275 | -
Octanoyl-CoA:acetyl-CoA C-acyltransferase | CoA + 3-oxodecanoyl-CoA <=> acetyl-CoA(4-) + octanoyl-CoA(4-) | intracellular | 2.3.1.155, 2.3.1.16, 2.3.1.9 | wcw_1275 | -
Decanoyl-CoA:acetyl-CoA C-acyltransferase | CoA + 3-oxolauroyl-CoA <=> acetyl-CoA(4-) + decanoyl-CoA | intracellular | 2.3.1.155, 2.3.1.16, 2.3.1.9 | wcw_1275 | -
Lauroyl-CoA:acetyl-CoA C-acyltransferase | CoA + 3-oxotetradecanoyl-CoA <=> acetyl-CoA(4-) + lauroyl-CoA(4-) | intracellular | 2.3.1.155, 2.3.1.16, 2.3.1.9 | wcw_1275 | -
myristoyl-CoA:acetylCoA C-myristoyltransferase | CoA + 3-oxopalmitoyl-CoA(4-) <=> acetyl-CoA(4-) + myristoyl-CoA(4-) | intracellular | 2.3.1.155, 2.3.1.16, 2.3.1.9 | wcw_1275 | -
(S)-hydroxyhexanoyl-CoA:NAD+ oxidoreductase | H(+) + NADH(2-) + 3-oxohexanoyl-CoA <=> (S)-3-hydroxyhexanoyl-CoA + NAD(+) | intracellular | 1.1.1.211, 1.1.1.35 | wcw_1274 | -
(S)-Hydroxyhexanoyl-CoA hydro-lyase | H2O + trans-hex-2-enoyl-CoA <=> (S)-3-hydroxyhexanoyl-CoA | intracellular | 4.2.1.-, 4.2.1.17, 4.2.1.74 | wcw_1274 | -
(S)-hydroxyoctanoyl-CoA:NAD+ oxidoreductase | H(+) + NADH(2-) + 3-oxooctanoyl-CoA <=> (S)-3-hydroxyoctanoyl-CoA + NAD(+) | intracellular | 1.1.1.211, 1.1.1.35 | wcw_1274 | -
(S)-Hydroxyoctanoyl-CoA hydro-lyase | H2O + trans-oct-2-enoyl-CoA <=> (S)-3-hydroxyoctanoyl-CoA | intracellular | 4.2.1.17, 4.2.1.74 | wcw_1274 | -
(S)-hydroxydecanoyl-CoA:NAD+ oxidoreductase | H(+) + NADH(2-) + 3-oxodecanoyl-CoA <=> (S)-3-hydroxydecanoyl-CoA + NAD(+) | intracellular | 1.1.1.211, 1.1.1.35 | wcw_1274 | -
(S)-Hydroxydecanoyl-CoA hydro-lyase | H2O + trans-dec-2-enoyl-CoA <=> (S)-3-hydroxydecanoyl-CoA | intracellular | 4.2.1.17, 4.2.1.74 | wcw_1274 | -
(S)-3-hydroxydodecanoyl-CoA:NAD+ oxidoreductase | H(+) + NADH(2-) + 3-oxolauroyl-CoA <=> (S)-3-hydroxylauroyl-CoA + NAD(+) | intracellular | 1.1.1.211, 1.1.1.35 | wcw_1274 | -
(S)-3-Hydroxydodecanoyl-CoA hydro-lyase | H2O + trans-dodec-2-enoyl-CoA(4-) <=> (S)-3-hydroxylauroyl-CoA | intracellular | 4.2.1.17, 4.2.1.74 | wcw_1274 | -
(S)-3-Hydroxytetradecanoyl-CoA:NAD+ oxidoreductase | H(+) + NADH(2-) + 3-oxotetradecanoyl-CoA <=> (S)-3-hydroxytetradecanoyl-CoA + NAD(+) | intracellular | 1.1.1.211, 1.1.1.35 | wcw_1274 | -
(S)-3-Hydroxytetradecanoyl-CoA hydro-lyase | H2O + trans-tetradec-2-enoyl-CoA <=> (S)-3-hydroxytetradecanoyl-CoA | intracellular | 4.2.1.17, 4.2.1.74 | wcw_1274 | -
(S)-3-Hydroxyhexadecanoyl-CoA:NAD+ oxidoreductase | H(+) + NADH(2-) + 3-oxopalmitoyl-CoA(4-) <=> NAD(+) + (S)-3-hydroxypalmitoyl-CoA | intracellular | 1.1.1.211, 1.1.1.35 | wcw_1274 | -
(S)-3-Hydroxyhexadecanoyl-CoA hydro-lyase | H2O + (E)-hexadec-2-enoyl-CoA <=> (S)-3-hydroxypalmitoyl-CoA | intracellular | 4.2.1.17, 4.2.1.74 | wcw_1274 | -
Palmitoyl-CoA hydrolase | H2O + palmitoyl-CoA <=> H(+) + palmitate + CoA | intracellular | 3.1.2.2, 3.1.2.22 | wcw_0076 or wcw_0333 | -